One subsystem of Model Exported from COBRA Toolbox (hongzhonglu/yeast_GEM_multi_omics_analysis), a genome-scale metabolic model of Saccharomyces cerevisiae S288C: 7 reactions and 4 genes.

1. 2-Deoxy-D-glucose 6-phosphate phosphohydrolase
   H2O + 2-deoxy-D-glucose 6-phosphate <-> phosphate + 2-deoxy-D-glucose  (cytoplasm)
   Genes: DOG2 or DOG1
   Note: added after new annotation (PR #142)

2. beta-glucosidase (methyl-alpha-D-glucoside)
   H2O + methyl alpha-D-glucopyranoside <-> D-glucose + methanol  (cytoplasm)

3. arabinose reductase (D-arabinose)
   D-arabinose + H+ + NADPH -> NADP(+) + D-arabinitol  (cytoplasm)
   Note: added after the Biolog update (PR #149); D-arabinose_C Source

4. D-arabinose 1-dehydrogenase (NADP)
   D-arabinose + NADP(+) -> D-arabinono-1,4-lactone + H+ + NADPH  (cytoplasm)
   Genes: ARA1

5. D-arabinono-1,4-lactone oxidase
   D-arabinono-1,4-lactone + oxygen -> dehydro-D-arabinono-1,4-lactone + H+ + hydrogen peroxide  (cytoplasm)
   Genes: ALO1
   Note: model.S(601,283) curated (PR #222) | rxnDirection curated (PR #227)

6. Carboxylic ester hydrolases
   acetate + H+ + Hydroquinone -> H2O + 4-hydroxyphenyl acetate  (cytoplasm)
   Note: metabolites observed in metabolomics data (PR #156)

7. 3-oxopropanoate carboxy-lyase
   H+ + 3-oxopropanoate -> acetaldehyde + CO2  (cytoplasm)
   Note: metabolites observed in metabolomics data (PR #156)

Subsystem: Alternate carbon metabolism